One subsystem of ecoli1 (iGEM-IISERP/Dry-Lab-2021), a genome-scale metabolic model of Escherichia coli str. K-12 substr. MG1655: 275 reactions and 8 genes (part 1 of 2).

reaction | equation | compartment | EC | gene rule | PMID
Meso-2,6-Diaminoheptanedioate transport via diffusion (extracellular to periplasm) | Meso-2,6-Diaminoheptanedioate [extracellular space] <-> Meso-2,6-Diaminoheptanedioate [periplasm] | several | - | phoE [b0241] or ompF [b0929] or ompN [b1377] or ompC [b2215] | -
3-hydroxycinnamic acid transport via diffusion (extracellular to periplasm) | 3-hydroxycinnamic acid [extracellular space] <-> 3-hydroxycinnamic acid [periplasm] | several | - | phoE [b0241] or ompF [b0929] or ompN [b1377] or ompC [b2215] | -
3-(3-hydroxyphenyl)propionate transport via diffusion (extracellular to periplasm) | 3-(3-hydroxy-phenyl)propionate [extracellular space] <-> 3-(3-hydroxy-phenyl)propionate [periplasm] | several | - | ompF [b0929] or ompN [b1377] or ompC [b2215] or phoE [b0241] | -
Acetate transport via diffusion (extracellular to periplasm) | Acetate [extracellular space] <-> Acetate [periplasm] | several | - | phoE [b0241] or ompF [b0929] or ompN [b1377] or ompC [b2215] | -
Acetaldehyde transport via diffusion (extracellular to periplasm) | Acetaldehyde [extracellular space] <-> Acetaldehyde [periplasm] | several | - | phoE [b0241] or ompF [b0929] or ompN [b1377] or ompC [b2215] | -
N-acetyl-D-mannosamine transport via diffusion (extracellular to periplasm) | N-Acetyl-D-mannosamine [extracellular space] <-> N-Acetyl-D-mannosamine [periplasm] | several | - | ompC [b2215] or phoE [b0241] or ompF [b0929] or ompN [b1377] | -
N-acetylmuramate transport via diffusion (extracellular to periplasm) | N-Acetylmuramate [extracellular space] -> N-Acetylmuramate [periplasm] | several | - | phoE [b0241] or ompF [b0929] or ompN [b1377] or ompC [b2215] | -
L-glutamate transport via diffusion (extracellular to periplasm) | L-Glutamate [extracellular space] <-> L-Glutamate [periplasm] | several | - | phoE [b0241] or ompF [b0929] or ompN [b1377] or ompC [b2215] | -
Glycine transport via diffusion (extracellular to periplasm) | Glycine [extracellular space] <-> Glycine [periplasm] | several | - | phoE [b0241] or ompF [b0929] or ompN [b1377] or ompC [b2215] | -
Glyceraldehyde transport via diffusion (extracellular to periplasm) | D-Glyceraldehyde [extracellular space] <-> D-Glyceraldehyde [periplasm] | several | - | phoE [b0241] or ompF [b0929] or ompN [b1377] or ompC [b2215] | -
Glycine betaine transport via diffusion (extracellular to periplasm) | Glycine betaine [extracellular space] <-> Glycine betaine [periplasm] | several | - | phoE [b0241] or ompF [b0929] or ompN [b1377] or ompC [b2215] | -
Glycerol transport via diffusion (extracellular to periplasm) | Glycerol [extracellular space] <-> Glycerol [periplasm] | several | - | phoE [b0241] or ompF [b0929] or ompN [b1377] or ompC [b2215] | -
Glycerol-3-phosphate transport via diffusion (extracellular to periplasm) | Glycerol 3-phosphate [extracellular space] <-> Glycerol 3-phosphate [periplasm] | several | - | phoE [b0241] or ompF [b0929] or ompN [b1377] or ompC [b2215] | -
Glycolate transport via diffusion (extracellular to periplasm) | Glycolate [extracellular space] <-> Glycolate [periplasm] | several | - | phoE [b0241] or ompF [b0929] or ompN [b1377] or ompC [b2215] | -
GTP transport via diffusion (extracellular to periplasm) | GTP [extracellular space] <-> GTP [periplasm] | several | - | ompN [b1377] or ompC [b2215] or phoE [b0241] or ompF [b0929] | -
Proton transport via diffusion (extracellular to periplasm) | H+ [extracellular space] <-> H+ [periplasm] | several | - | phoE [b0241] or ompF [b0929] or ompN [b1377] or ompC [b2215] | -
Hydrogen transport via diffusion (extracellular to periplasm) | Hydrogen [extracellular space] <-> Hydrogen [periplasm] | several | - | phoE [b0241] or ompF [b0929] or ompN [b1377] or ompC [b2215] | -
H2O transport via diffusion (extracellular to periplasm) | H2O [extracellular space] <-> H2O [periplasm] | several | - | ompL [b3875] or spontaneous or ompG [b1319] or ompA [b0957] or ompC [b2215] or phoE [b0241] or ompN [b1377] or ompF [b0929] | -
1,5-Diaminopentane transport via diffusion (extracellular to periplasm) | 1,5-Diaminopentane [extracellular space] <-> 1,5-Diaminopentane [periplasm] | several | - | phoE [b0241] or ompF [b0929] or ompN [b1377] or ompC [b2215] | -
(S)-Propane-1,2-diol transport via diffusion (extracellular to periplasm) | (S)-Propane-1,2-diol [extracellular space] <-> (S)-Propane-1,2-diol [periplasm] | several | - | phoE [b0241] or ompF [b0929] or ompN [b1377] or ompC [b2215] | -
2-dehydro-3-deoxy-D-gluconate transport via diffusion (extracellular to periplasm) | 2-Dehydro-3-deoxy-D-gluconate [extracellular space] <-> 2-Dehydro-3-deoxy-D-gluconate [periplasm] | several | - | phoE [b0241] or ompF [b0929] or ompN [b1377] or ompC [b2215] | -
D-galacturonate transport via diffusion (extracellular to periplasm) | D-Galacturonate [extracellular space] <-> D-Galacturonate [periplasm] | several | - | phoE [b0241] or ompF [b0929] or ompN [b1377] or ompC [b2215] | -
D-galactose transport via diffusion (extracellular to periplasm) | D-Galactose [extracellular space] <-> D-Galactose [periplasm] | several | - | phoE [b0241] or ompF [b0929] or ompN [b1377] or ompC [b2215] | -
D-galactarte transport via diffusion (extracellular to periplasm) | D-Galactarate [extracellular space] <-> D-Galactarate [periplasm] | several | - | phoE [b0241] or ompF [b0929] or ompN [b1377] or ompC [b2215] | -
D-galactonate transport via diffusion (extracellular to periplasm) | D-Galactonate [extracellular space] <-> D-Galactonate [periplasm] | several | - | phoE [b0241] or ompF [b0929] or ompN [b1377] or ompC [b2215] | -
Galactitol transport via diffusion (extracellular to periplasm) | Galactitol [extracellular space] <-> Galactitol [periplasm] | several | - | phoE [b0241] or ompF [b0929] or ompN [b1377] or ompC [b2215] | -
D-glucosamine transport via diffusion (extracellular to periplasm) | D-Glucosamine [extracellular space] <-> D-Glucosamine [periplasm] | several | - | phoE [b0241] or ompF [b0929] or ompN [b1377] or ompC [b2215] | -
Gamma-butyrobetaine transport via diffusion (extracellular to periplasm) | Gamma-butyrobetaine [extracellular space] <-> Gamma-butyrobetaine [periplasm] | several | - | phoE [b0241] or ompF [b0929] or ompN [b1377] or ompC [b2215] | -
Indole transport via diffusion (extracellular to periplasm) | Indole [extracellular space] <-> Indole [periplasm] | several | - | phoE [b0241] or ompF [b0929] or ompN [b1377] or ompC [b2215] | -
L-lactate transport via diffusion (extracellular to periplasm) | L-Lactate [extracellular space] <-> L-Lactate [periplasm] | several | - | ompF [b0929] or ompN [b1377] or ompC [b2215] or phoE [b0241] | -
L-histidine transport via diffusion (extracellular to periplasm) | L-Histidine [extracellular space] <-> L-Histidine [periplasm] | several | - | phoE [b0241] or ompF [b0929] or ompN [b1377] or ompC [b2215] | -
Hexanoate transport via diffusion (extracellular to periplasm) | Hexanoate (n-C6:0) [extracellular space] <-> Hexanoate (n-C6:0) [periplasm] | several | - | phoE [b0241] or ompF [b0929] or ompN [b1377] or ompC [b2215] | -
Hypoxanthine transport via diffusion (extracellular to periplasm) | Hypoxanthine [extracellular space] <-> Hypoxanthine [periplasm] | several | - | ompC [b2215] or phoE [b0241] or ompF [b0929] or ompN [b1377] | -
L-idonate transport via diffusion (extracellular to periplasm) | L-Idonate [extracellular space] <-> L-Idonate [periplasm] | several | - | phoE [b0241] or ompF [b0929] or ompN [b1377] or ompC [b2215] | -
L-isoleucine transport via diffusion (extracellular to periplasm) | L-Isoleucine [extracellular space] <-> L-Isoleucine [periplasm] | several | - | phoE [b0241] or ompF [b0929] or ompN [b1377] or ompC [b2215] | -
Inositol transport via diffusion (extracellular to periplasm) | Myo-Inositol [extracellular space] <-> Myo-Inositol [periplasm] | several | - | phoE [b0241] or ompF [b0929] or ompN [b1377] or ompC [b2215] | -
Potassium transport via diffusion (extracellular to periplasm) | Potassium [extracellular space] <-> Potassium [periplasm] | several | - | phoE [b0241] or ompF [b0929] or ompN [b1377] or ompC [b2215] | -
D-glucarate transport via diffusion (extracellular to periplasm) | D-Glucarate [extracellular space] <-> D-Glucarate [periplasm] | several | - | phoE [b0241] or ompF [b0929] or ompN [b1377] or ompC [b2215] | -
D-gluconate transport via diffusion (extracellular to periplasm) | D-Gluconate [extracellular space] <-> D-Gluconate [periplasm] | several | - | phoE [b0241] or ompF [b0929] or ompN [b1377] or ompC [b2215] | -
D-glucuronat transport via diffusion (extracellular to periplasm) | D-Glucuronate [extracellular space] <-> D-Glucuronate [periplasm] | several | - | phoE [b0241] or ompF [b0929] or ompN [b1377] or ompC [b2215] | -
L-glutamine transport via diffusion (extracellular to periplasm) | L-Glutamine [extracellular space] <-> L-Glutamine [periplasm] | several | - | ompF [b0929] or ompN [b1377] or ompC [b2215] or phoE [b0241] | -
Oxygen transport via diffusion (extracellular to periplasm) | O2 [extracellular space] <-> O2 [periplasm] | several | - | phoE [b0241] or ompF [b0929] or ompN [b1377] or ompC [b2215] | -
Octanoate transport via diffusion (extracellular to periplasm) | Octanoate (n-C8:0) [extracellular space] <-> Octanoate (n-C8:0) [periplasm] | several | - | phoE [b0241] or ompF [b0929] or ompN [b1377] or ompC [b2215] | -
D-lactate transport via diffusion (extracellular to periplasm) | D-Lactate [extracellular space] <-> D-Lactate [periplasm] | several | - | phoE [b0241] or ompF [b0929] or ompN [b1377] or ompC [b2215] | -
Ornithine transport via diffusion (extracellular to periplasm) | Ornithine [extracellular space] <-> Ornithine [periplasm] | several | - | phoE [b0241] or ompF [b0929] or ompN [b1377] or ompC [b2215] | -
Fructoselysine transporter via diffusion (extracellular) | Fructoselysine [extracellular space] <-> Fructoselysine [periplasm] | several | - | phoE [b0241] or ompF [b0929] or ompN [b1377] or ompC [b2215] | -
L-aspartate transport via diffusion (extracellular to periplasm) | L-Aspartate [extracellular space] <-> L-Aspartate [periplasm] | several | - | phoE [b0241] or ompF [b0929] or ompN [b1377] or ompC [b2215] | -
L-phenylalanine transport via diffusion (extracellular to periplasm) | L-Phenylalanine [extracellular space] <-> L-Phenylalanine [periplasm] | several | - | phoE [b0241] or ompF [b0929] or ompN [b1377] or ompC [b2215] | -
Phosphate transport via diffusion (extracellular to periplasm) | Phosphate [extracellular space] <-> Phosphate [periplasm] | several | - | phoE [b0241] or ompF [b0929] or ompN [b1377] or ompC [b2215] | -
L-rhamnose transport via diffusion (extracellular to periplasm) | L-Rhamnose [extracellular space] <-> L-Rhamnose [periplasm] | several | - | phoE [b0241] or ompC [b2215] or ompF [b0929] or ompN [b1377] | -
Lactose transport via diffusion (extracellular to periplasm) | Lactose [extracellular space] <-> Lactose [periplasm] | several | - | phoE [b0241] or ompF [b0929] or ompN [b1377] or ompC [b2215] | -
L-leucine transport via diffusion (extracellular to periplasm) | L-Leucine [extracellular space] <-> L-Leucine [periplasm] | several | - | phoE [b0241] or ompF [b0929] or ompN [b1377] or ompC [b2215] | -
L-lysine transport via diffusion (extracellular to periplasm) | L-Lysine [extracellular space] <-> L-Lysine [periplasm] | several | - | phoE [b0241] or ompF [b0929] or ompN [b1377] or ompC [b2215] | -
L-Lyxose transport via diffusion (extracellular to periplasm) | L-Lyxose [extracellular space] <-> L-Lyxose [periplasm] | several | - | phoE [b0241] or ompF [b0929] or ompN [b1377] or ompC [b2215] | -
D-mannose transport via diffusion (extracellular to periplasm) | D-Mannose [extracellular space] <-> D-Mannose [periplasm] | several | - | phoE [b0241] or ompF [b0929] or ompN [b1377] or ompC [b2215] | -
Mannose 6-phosphate transport via diffusion (extracellular to periplasm) | D-Mannose 6-phosphate [extracellular space] <-> D-Mannose 6-phosphate [periplasm] | several | - | ompC [b2215] or phoE [b0241] or ompF [b0929] or ompN [b1377] | -
Melibiose transport via diffusion (extracellular to periplasm) | Melibiose [extracellular space] <-> Melibiose [periplasm] | several | - | phoE [b0241] or ompF [b0929] or ompN [b1377] or ompC [b2215] | -
Dimethyl sulfoxide transport via diffusion (extracellular to periplasm) | Dimethyl sulfoxide [extracellular space] <-> Dimethyl sulfoxide [periplasm] | several | - | phoE [b0241] or ompF [b0929] or ompN [b1377] or ompC [b2215] | -
D-fructose transport via diffusion (extracellular to periplasm) | D-Fructose [extracellular space] <-> D-Fructose [periplasm] | several | - | phoE [b0241] or ompF [b0929] or ompN [b1377] or ompC [b2215] | -
L-fucose transport via diffusion (extracellular to periplasm) | L-Fucose [extracellular space] <-> L-Fucose [periplasm] | several | - | phoE [b0241] or ompF [b0929] or ompN [b1377] or ompC [b2215] | -
Fumarate transport via diffusion (extracellular to periplasm) | Fumarate [extracellular space] <-> Fumarate [periplasm] | several | - | phoE [b0241] or ompF [b0929] or ompN [b1377] or ompC [b2215] | -
Iron (II) transport via diffusion (extracellular to periplasm) | Fe2+ [extracellular space] <-> Fe2+ [periplasm] | several | - | ompN [b1377] or ompC [b2215] or phoE [b0241] or ompF [b0929] | -
NMN transport via diffusion (extracellular to periplasm) | NMN [extracellular space] <-> NMN [periplasm] | several | - | phoE [b0241] or ompF [b0929] or ompN [b1377] or ompC [b2215] | -
Nitrite transport via diffusion (extracellular to periplasm) | Nitrite [extracellular space] <-> Nitrite [periplasm] | several | - | phoE [b0241] or ompF [b0929] or ompN [b1377] or ompC [b2215] | -
23cAMP transport via diffusion (extracellular to periplasm) | 2',3'-Cyclic AMP [extracellular space] <-> 2',3'-Cyclic AMP [periplasm] | several | - | phoE [b0241] or ompF [b0929] or ompN [b1377] or ompC [b2215] | -
23cCMP transport via diffusion (extracellular to periplasm) | 2',3'-Cyclic CMP [extracellular space] <-> 2',3'-Cyclic CMP [periplasm] | several | - | phoE [b0241] or ompF [b0929] or ompN [b1377] or ompC [b2215] | -
23cUMP transport via diffusion (extracellular to periplasm) | 2',3'-Cyclic UMP [extracellular space] <-> 2',3'-Cyclic UMP [periplasm] | several | - | phoE [b0241] or ompF [b0929] or ompN [b1377] or ompC [b2215] | -
23cGMP transport via diffusion (extracellular to periplasm) | 2',3'-Cyclic GMP [extracellular space] <-> 2',3'-Cyclic GMP [periplasm] | several | - | phoE [b0241] or ompF [b0929] or ompN [b1377] or ompC [b2215] | -
3AMP transport via diffusion (extracellular to periplasm) | 3 AMP [extracellular space] <-> 3 AMP [periplasm] | several | - | phoE [b0241] or ompF [b0929] or ompN [b1377] or ompC [b2215] | -
3CMP transport via diffusion (extracellular to periplasm) | 3 CMP [extracellular space] <-> 3 CMP [periplasm] | several | - | phoE [b0241] or ompF [b0929] or ompN [b1377] or ompC [b2215] | -
GDP transport via diffusion (extracellular to periplasm) | GDP [extracellular space] <-> GDP [periplasm] | several | - | ompF [b0929] or ompN [b1377] or ompC [b2215] or phoE [b0241] | -
Trimethylamine transport via diffusion (extracellular to periplasm) | Trimethylamine [extracellular space] <-> Trimethylamine [periplasm] | several | - | phoE [b0241] or ompF [b0929] or ompN [b1377] or ompC [b2215] | -
Trimethylamine N-oxide transport via diffusion (extracellular to periplasm) | Trimethylamine N-oxide [extracellular space] <-> Trimethylamine N-oxide [periplasm] | several | - | phoE [b0241] or ompF [b0929] or ompN [b1377] or ompC [b2215] | -
Trehalose transport via diffusion (extracellular to periplasm) | Trehalose [extracellular space] <-> Trehalose [periplasm] | several | - | phoE [b0241] or ompF [b0929] or ompN [b1377] or ompC [b2215] | -
L-tryptophan transport via diffusion (extracellular to periplasm) | L-Tryptophan [extracellular space] <-> L-Tryptophan [periplasm] | several | - | phoE [b0241] or ompF [b0929] or ompN [b1377] or ompC [b2215] | -
Pantothenate transport via diffusion (extracellular to periplasm) | (R)-Pantothenate [extracellular space] <-> (R)-Pantothenate [periplasm] | several | - | phoE [b0241] or ompF [b0929] or ompN [b1377] or ompC [b2215] | -
Thiosulfate transport via diffusion (extracellular to periplasm) | Thiosulfate [extracellular space] <-> Thiosulfate [periplasm] | several | - | phoE [b0241] or ompF [b0929] or ompN [b1377] or ompC [b2215] | -
L-tyrosine transport via diffusion (extracellular to periplasm) | L-Tyrosine [extracellular space] <-> L-Tyrosine [periplasm] | several | - | phoE [b0241] or ompF [b0929] or ompN [b1377] or ompC [b2215] | -
Uracil transport via diffusion (extracellular to periplasm) | Uracil [extracellular space] <-> Uracil [periplasm] | several | - | phoE [b0241] or ompF [b0929] or ompN [b1377] or ompC [b2215] | -
Urea transport via diffusion (extracellular to periplasm) | Urea [extracellular space] <-> Urea [periplasm] | several | - | phoE [b0241] or ompF [b0929] or ompN [b1377] or ompC [b2215] | -
Ethanesulfonate transport via diffusion (extracellular to periplasm) | Ethanesulfonate [extracellular space] <-> Ethanesulfonate [periplasm] | several | - | phoE [b0241] or ompF [b0929] or ompN [b1377] or ompC [b2215] | -
Butanesulfonate transport via diffusion (extracellular to periplasm) | Butanesulfonate [extracellular space] <-> Butanesulfonate [periplasm] | several | - | phoE [b0241] or ompF [b0929] or ompN [b1377] or ompC [b2215] | -
Lipoate transport via diffusion (extracellular to periplasm) | Lipoate [extracellular space] <-> Lipoate [periplasm] | several | - | ompN [b1377] or ompC [b2215] or ompF [b0929] or phoE [b0241] | -
L-valine transport via diffusion (extracellular to periplasm) | L-Valine [extracellular space] <-> L-Valine [periplasm] | several | - | phoE [b0241] or ompF [b0929] or ompN [b1377] or ompC [b2215] | -
Xanthine transport via diffusion (extracellular to periplasm) | Xanthine [extracellular space] <-> Xanthine [periplasm] | several | - | phoE [b0241] or ompF [b0929] or ompN [b1377] or ompC [b2215] | -
D-xylose transport via diffusion (extracellular to periplasm) | D-Xylose [extracellular space] <-> D-Xylose [periplasm] | several | - | phoE [b0241] or ompF [b0929] or ompN [b1377] or ompC [b2215] | -
3-phenylpropionate transport via diffusion (extracellular to periplasm) | Phenylpropanoate [extracellular space] <-> Phenylpropanoate [periplasm] | several | - | phoE [b0241] or ompF [b0929] or ompN [b1377] or ompC [b2215] | -
4-aminobutyrate transport via diffusion (extracellular to periplasm) | 4-Aminobutanoate [extracellular space] <-> 4-Aminobutanoate [periplasm] | several | - | phoE [b0241] or ompF [b0929] or ompN [b1377] or ompC [b2215] | -
Phosphonate transport via diffusion (extracellular to periplasm) | Phosphonate [extracellular space] <-> Phosphonate [periplasm] | several | - | phoE [b0241] or ompF [b0929] or ompN [b1377] or ompC [b2215] | -
Beta D-galactose transport via diffusion (extracellular to periplasm) | Beta D-Galactose [extracellular space] <-> Beta D-Galactose [periplasm] | several | - | ompC [b2215] or phoE [b0241] or ompF [b0929] or ompN [b1377] | -
Putrescine transport via diffusion (extracellular to periplasm) | Putrescine [extracellular space] <-> Putrescine [periplasm] | several | - | phoE [b0241] or ompF [b0929] or ompN [b1377] or ompC [b2215] | -
Pyruvate transport via diffusion (extracellular to periplasm) | Pyruvate [extracellular space] <-> Pyruvate [periplasm] | several | - | phoE [b0241] or ompF [b0929] or ompN [b1377] or ompC [b2215] | -
Sulfoaceate transport via diffusion (extracellular to periplasm) | Sulfoacetate [extracellular space] <-> Sulfoacetate [periplasm] | several | - | ompN [b1377] or ompC [b2215] or phoE [b0241] or ompF [b0929] | -
D-serine transport via diffusion (extracellular to periplasm) | D-Serine [extracellular space] <-> D-Serine [periplasm] | several | - | phoE [b0241] or ompF [b0929] or ompN [b1377] or ompC [b2215] | -
L-serine transport via diffusion (extracellular to periplasm) | L-Serine [extracellular space] <-> L-Serine [periplasm] | several | - | phoE [b0241] or ompF [b0929] or ompN [b1377] or ompC [b2215] | -
Nitric oxide transport via diffusion (extracellular to periplasm) | Nitric oxide [extracellular space] <-> Nitric oxide [periplasm] | several | - | phoE [b0241] or ompF [b0929] or ompN [b1377] or ompC [b2215] | -
Nitrious oxide transport via diffusion (extracellular to periplasm) | Nitrous oxide [extracellular space] <-> Nitrous oxide [periplasm] | several | - | phoE [b0241] or ompF [b0929] or ompN [b1377] or ompC [b2215] | -
Phenethylamine transport via diffusion (extracellular to periplasm) | Phenethylamine [extracellular space] <-> Phenethylamine [periplasm] | several | - | phoE [b0241] or ompF [b0929] or ompN [b1377] or ompC [b2215] | -
Phenethylacetaldehyde transport via diffusion (extracellular to periplasm) | Phenylacetaldehyde [extracellular space] <-> Phenylacetaldehyde [periplasm] | several | - | phoE [b0241] or ompF [b0929] or ompN [b1377] or ompC [b2215] | -
N-acetyl-D-galactosamine 1-phosphate transport via diffusion (extracellular to periplasm) | N-Acetyl-D-galactosamine 1-phosphate [extracellular space] <-> N-Acetyl-D-galactosamine 1-phosphate [periplasm] | several | - | phoE [b0241] or ompF [b0929] or ompN [b1377] or ompC [b2215] | -
N-acetyl-D-galactosamine transport via diffusion (extracellular to periplasm) | N-Acetyl-D-galactosamine [extracellular space] <-> N-Acetyl-D-galactosamine [periplasm] | several | - | phoE [b0241] or ompF [b0929] or ompN [b1377] or ompC [b2215] | -
D-glucuronate 1-phosphate transport via diffusion (extracellular to periplasm) | D-Glucuronate 1-phosphate [extracellular space] <-> D-Glucuronate 1-phosphate [periplasm] | several | - | phoE [b0241] or ompF [b0929] or ompN [b1377] or ompC [b2215] | -
UDP-D-glucuronate transport via diffusion (extracellular to periplasm) | UDP-D-glucuronate [extracellular space] <-> UDP-D-glucuronate [periplasm] | several | - | phoE [b0241] or ompF [b0929] or ompN [b1377] or ompC [b2215] | -
Isethionate transport via diffusion (extracellular to periplasm) | Isethionic acid [extracellular space] <-> Isethionic acid [periplasm] | several | - | phoE [b0241] or ompF [b0929] or ompN [b1377] or ompC [b2215] | -
UDPglucose transport via diffusion (extracellular to periplasm) | UDPglucose [extracellular space] <-> UDPglucose [periplasm] | several | - | phoE [b0241] or ompF [b0929] or ompN [b1377] or ompC [b2215] | -
UDPgalactose transport via diffusion (extracellular to periplasm) | UDPgalactose [extracellular space] <-> UDPgalactose [periplasm] | several | - | ompF [b0929] or ompN [b1377] or ompC [b2215] or phoE [b0241] | -
N-acetyl-D-glucosamine 1-phosphate transport via diffusion (extracellular to periplasm) | N-Acetyl-D-glucosamine 1-phosphate [extracellular space] <-> N-Acetyl-D-glucosamine 1-phosphate [periplasm] | several | - | phoE [b0241] or ompF [b0929] or ompN [b1377] or ompC [b2215] | -
UDP-N-acetyl-D-glucosamine transport via diffusion (extracellular to periplasm) | UDP-N-acetyl-D-glucosamine [extracellular space] <-> UDP-N-acetyl-D-glucosamine [periplasm] | several | - | phoE [b0241] or ompF [b0929] or ompN [b1377] or ompC [b2215] | -
UDP-N-acetyl-D-galactosamine transport via diffusion (extracellular to periplasm) | UDP-N-acetyl-D-galactosamine [extracellular space] <-> UDP-N-acetyl-D-galactosamine [periplasm] | several | - | phoE [b0241] or ompF [b0929] or ompN [b1377] or ompC [b2215] | -
Cyanide transport via diffusion (extracellular to periplasm) | Hydrogen cyanide [extracellular space] <-> Hydrogen cyanide [periplasm] | several | - | phoE [b0241] or ompF [b0929] or ompN [b1377] or ompC [b2215] | -
Sulfite transport via diffusion (extracellular to periplasm) | Sulfite [extracellular space] <-> Sulfite [periplasm] | several | - | phoE [b0241] or ompF [b0929] or ompN [b1377] or ompC [b2215] | -
Thiocyanate transport via diffusion (extracellular to periplasm) | Thiocyanate [extracellular space] <-> Thiocyanate [periplasm] | several | - | phoE [b0241] or ompF [b0929] or ompN [b1377] or ompC [b2215] | -
L-methionine S-oxide diffusion (extracellular) | L-Methionine Sulfoxide [extracellular space] <-> L-Methionine Sulfoxide [periplasm] | several | - | phoE [b0241] or ompF [b0929] or ompN [b1377] or ompC [b2215] | -
L-methionine R-oxide diffusion (extracellular) | L-methionine-R-sulfoxide [extracellular space] <-> L-methionine-R-sulfoxide [periplasm] | several | - | phoE [b0241] or ompF [b0929] or ompN [b1377] or ompC [b2215] | -
3UMP transport via diffusion (extracellular to periplasm) | 3 UMP [extracellular space] <-> 3 UMP [periplasm] | several | - | phoE [b0241] or ompF [b0929] or ompN [b1377] or ompC [b2215] | -
Methanesulfonate transport via diffusion (extracellular to periplasm) | Methanesulfonate [extracellular space] <-> Methanesulfonate [periplasm] | several | - | phoE [b0241] or ompF [b0929] or ompN [b1377] or ompC [b2215] | -
3GMP transport via diffusion (extracellular to periplasm) | Guanosine 3 phosphate [extracellular space] <-> Guanosine 3 phosphate [periplasm] | several | - | phoE [b0241] or ompF [b0929] or ompN [b1377] or ompC [b2215] | -
Sulfate transport via diffusion (extracellular to periplasm) | Sulfate [extracellular space] <-> Sulfate [periplasm] | several | - | phoE [b0241] or ompF [b0929] or ompN [b1377] or ompC [b2215] | -
Dopamine transport via diffusion (extracellular to periplasm) | Dopamine [extracellular space] <-> Dopamine [periplasm] | several | - | phoE [b0241] or ompF [b0929] or ompN [b1377] or ompC [b2215] | -
4-hydroxyphenylacetaldehyde transport via diffusion (extracellular to periplasm) | 4-Hydroxyphenylacetaldehyde [extracellular space] <-> 4-Hydroxyphenylacetaldehyde [periplasm] | several | - | phoE [b0241] or ompF [b0929] or ompN [b1377] or ompC [b2215] | -
Spermidine transport via diffusion (extracellular to periplasm) | Spermidine [extracellular space] <-> Spermidine [periplasm] | several | - | ompC [b2215] or phoE [b0241] or ompF [b0929] or ompN [b1377] | -
Ethanolamine transport via diffusion (extracellular) | Ethanolamine [extracellular space] <-> Ethanolamine [periplasm] | several | - | phoE [b0241] or ompF [b0929] or ompN [b1377] or ompC [b2215] | -
Glycerophosphserine transport via diffusion (extracellular to periplasm) | Glycerophosphoserine [extracellular space] <-> Glycerophosphoserine [periplasm] | several | - | phoE [b0241] or ompF [b0929] or ompN [b1377] or ompC [b2215] | -
Succinate transport via diffusion (extracellular to periplasm) | Succinate [extracellular space] <-> Succinate [periplasm] | several | - | phoE [b0241] or ompF [b0929] or ompN [b1377] or ompC [b2215] | -
Sucrose transport transport via diffusion (extracellular to periplasm) | Sucrose [extracellular space] <-> Sucrose [periplasm] | several | - | phoE [b0241] or ompF [b0929] or ompN [b1377] or ompC [b2215] | -
Glycerol-2-phosphate transport via diffusion (extracellular to periplasm) | Glycerol 2-phosphate [extracellular space] <-> Glycerol 2-phosphate [periplasm] | several | - | phoE [b0241] or ompF [b0929] or ompN [b1377] or ompC [b2215] | -
Phospho-L-serine transport via diffusion (extracellular to periplasm) | O-Phospho-L-serine [extracellular space] <-> O-Phospho-L-serine [periplasm] | several | - | phoE [b0241] or ompF [b0929] or ompN [b1377] or ompC [b2215] | -
Tartrate transport via diffusion (extracellular to periplasm) | L-tartrate [extracellular space] <-> L-tartrate [periplasm] | several | - | phoE [b0241] or ompF [b0929] or ompN [b1377] or ompC [b2215] | -
Ribose 5-phosphate transport via diffusion (extracellular to periplasm) | Alpha-D-Ribose 5-phosphate [extracellular space] <-> Alpha-D-Ribose 5-phosphate [periplasm] | several | - | phoE [b0241] or ompF [b0929] or ompN [b1377] or ompC [b2215] | -
Phospho-L-threonine transport via diffusion (extracellular to periplasm) | L-Threonine O-3-phosphate [extracellular space] <-> L-Threonine O-3-phosphate [periplasm] | several | - | phoE [b0241] or ompF [b0929] or ompN [b1377] or ompC [b2215] | -
Phopho-L-tyrosine transport via diffusion (extracellular to periplasm) | Phosphotyrosine [extracellular space] <-> Phosphotyrosine [periplasm] | several | - | phoE [b0241] or ompF [b0929] or ompN [b1377] or ompC [b2215] | -
Taurine transport via diffusion (extracellular to periplasm) | Taurine [extracellular space] <-> Taurine [periplasm] | several | - | phoE [b0241] or ompF [b0929] or ompN [b1377] or ompC [b2215] | -
L-threonine transport via diffusion (extracellular to periplasm) | L-Threonine [extracellular space] <-> L-Threonine [periplasm] | several | - | phoE [b0241] or ompF [b0929] or ompN [b1377] or ompC [b2215] | -
Thymidine transport via diffusion (extracellular to periplasm) | Thymidine [extracellular space] <-> Thymidine [periplasm] | several | - | phoE [b0241] or ompF [b0929] or ompN [b1377] or ompC [b2215] | -
Citrate transport via diffusion (extracellular to periplasm) | Citrate [extracellular space] <-> Citrate [periplasm] | several | - | phoE [b0241] or ompF [b0929] or ompN [b1377] or ompC [b2215] | -
N-Acetyl-D-glucosamine transport via diffusion (extracellular to periplasm) | N-Acetyl-D-glucosamine [extracellular space] <-> N-Acetyl-D-glucosamine [periplasm] | several | - | phoE [b0241] or ompF [b0929] or ompN [b1377] or ompC [b2215] | -
D-methionine transport via diffusion (extracellular to periplasm) | D-Methionine [extracellular space] <-> D-Methionine [periplasm] | several | - | phoE [b0241] or ompF [b0929] or ompN [b1377] or ompC [b2215] | -

Subsystem: Transport, Outer Membrane Porin